Fig3A_workspace (cristalzucsd/Achromobacter_xylosoxidans): Alternate Carbon and Nitrogen source, Nucleotide Metabolism
Organism: Achromobacter
5 reactions and 3 genes.
The model file names no subsystems; reactions are grouped by the subsystem or pathway that their identifiers have in BiGG, VMH, KEGG or MetaCyc, so a group may be only a fragment of its pathway.

1. Beta ureidopropionase (R_BUP)
   3-Ureidoisobutyrate + H2O + 2 H+ → L-3-Amino-isobutanoate + CO2 + Ammonium  (cytosol)
   Genes: G_fig_222_273_peg_2185

2. Urate oxidase (R_URO_c), EC 1.7.3.3
   H2O + O2 + Urate → 5-Hydroxyisourate + Hydrogen peroxide + H+  (cytosol)
   Genes: G_fig_222_273_peg_3473

3. Hydroxyisourate hydrolase (R_HIUH_c), EC 3.5.2.17
   5-Hydroxyisourate + H2O ⇌ 5-Hydroxy-2-oxo-4-ureido-2,5-dihydro-1H-imidazole-5-carboxylate  (cytosol)

4. 2 oxo 4 hydroxy 4 carboxy 5 ureidoimidazoline decarboxylase  alltn R producing (R_OHCUDC2)
   5-Hydroxy-2-oxo-4-ureido-2,5-dihydro-1H-imidazole-5-carboxylate + H+ → Allantoin + CO2  (cytosol)
   Genes: none (spontaneous)

5. Allantoin racemase (R_ALLTNRA)
   Allantoin (alltn__R[C_c]) ⇌ Allantoin (alltn[C_c])  (cytosol)
   Genes: G_fig_222_273_peg_1907